Pathway: Oxidative phosphorylation - Corynebacterium pseudotuberculosis PAT10
KEGG pathway cpz00190
Organism: Corynebacterium pseudotuberculosis PAT10 (Prokaryotes > Bacteria > Actinomycetota > Corynebacterium)
Projected from a reference pathway through KEGG orthologs, so not all of it need apply to this organism.
Class: Metabolism > Energy metabolism

Reactions
* Succinate + Quinone => Fumarate + Hydroquinone. Quinone + Succinate <=> Hydroquinone + Fumarate (R02164, EC 1.3.5.1). Catalysed by succinate dehydrogenase flavoprotein subunit: sdhA (CpPAT10_0248); succinate dehydrogenase iron-sulfur subunit: sdhB (CpPAT10_0249); succinate dehydrogenase cytochrome b subunit: sdhC (CpPAT10_0247).

Other genes on the map
* ndh (CpPAT10_1008): NADH dehydrogenase [K03885; EC 1.6.5.9]
* qcrA (CpPAT10_1418): Ubiquinol-cytochrome c reductase iron-sulfur subunit [K03890; EC 7.1.1.8]
* qcrB (CpPAT10_1417): Ubiquinol-cytochrome C reductase cytochrome B subunit [K03891; EC 7.1.1.8]
* qcrC (CpPAT10_1419): Ubiquinol-cytochrome C reductase cytochrome C subunit [K03889; EC 7.1.1.8]
* ctaB (CpPAT10_1095): Protoheme IX farnesyltransferase [K02257; EC 2.5.1.141]
* ctaF (CpPAT10_1421): Cytochrome c oxidase polypeptide 4 [K27109; EC 7.1.1.9]
* ctaE (CpPAT10_1420): Cytochrome c oxidase subunit III [K02276; EC 7.1.1.9]
* ctaD (CpPAT10_1670): Cytochrome C oxidase polypeptide I [K02274; EC 7.1.1.9]
* ctaC (CpPAT10_1422): Cytochrome c oxidase subunit II [K02275; EC 7.1.1.9]
* CpPAT10_1094: Cytochrome oxidase assembly protein [K02259; EC 1.17.99.9]
* cydA (CpPAT10_1703): Cytochrome d ubiquinol oxidase subunit 1 [K00425; EC 7.1.1.7]
* cydB (CpPAT10_1704): Cytochrome d ubiquinol oxidase subunit 2 [K00426; EC 7.1.1.7]
* atpA (CpPAT10_0845): ATP synthase subunit alpha [K02111; EC 7.1.2.2, 7.2.2.1]
* atpD (CpPAT10_0847): ATP synthase subunit beta [K02112; EC 7.1.2.2, 7.2.2.1]
* atpG (CpPAT10_0846): ATP synthase subunit gamma [K02115]
* atpH (CpPAT10_0844): ATP synthase subunit delta [K02113]
* atpC (CpPAT10_0848): ATP synthase subunit epsilon [K02114]
* atpB (CpPAT10_0841): ATP synthase subunit a [K02108]
* atpF (CpPAT10_0843): ATP synthase subunit B [K02109]
* atpE (CpPAT10_0842): ATP synthase subunit C [K02110]
* ppa (CpPAT10_1798): Inorganic pyrophosphatase [K01507; EC 3.6.1.1]
* pvdS (CpPAT10_0687): Transcriptional regulatory protein PvdS [K22468; EC 2.7.4.34]
* CpPAT10_1806: Polyphosphate kinase 2 [K22468; EC 2.7.4.34]

Modules complete in this genome
* Cytochrome bc1 complex respiratory unit (M00151)
* Cytochrome c oxidase, prokaryotes (M00155)
* F-type ATPase, prokaryotes and chloroplasts (M00157)
